Path2Models BMID000000141792: Carotenoid biosynthesis
Organism: Rhodococcus equi (strain 103S)
9 reactions and 6 genes.
The model assigns no subsystems; reactions are grouped by the KEGG pathway of their KEGG reaction, so a group may be only a fragment of its pathway. Arrows are two-way because the pipeline did not curate directions.

1. carotenoid beta-end group lyase (decyclizing) (MNXR15795_i), EC 5.5.1.-, 5.5.1.19
   neurosporene ⇌ beta-zeacarotene  (intracellular)
   Genes: REQ_22360

2. carotenoid beta-end group lyase (decyclizing) (MNXR17616_i), EC 5.5.1.19
   beta-zeacarotene ⇌ 7,8-Dihydro-beta-carotene  (intracellular)
   Genes: REQ_22360

3. carotenoid beta-end group lyase (decyclizing) (MNXR15454_i), EC 5.5.1.19
   all-trans-beta-carotene ⇌ gamma-carotene  (intracellular)
   Genes: REQ_22360

4. carotenoid beta-end group lyase (decyclizing) (MNXR16029_i), EC 5.5.1.19
   lycopene ⇌ gamma-carotene  (intracellular)
   Genes: REQ_22360

5. carotenoid beta-end group lyase (decyclizing) (MNXR60336_i), EC 5.5.1.-, 5.5.1.19
   delta-carotene ⇌ alpha-carotene  (intracellular)
   Genes: REQ_22360

6. Geranylgeranyl-diphosphate:geranylgeranyl-diphosphate geranylgeranyltransferase (MNXR57020_i), EC 2.5.1.32, 2.5.1.99
   2 Geranylgeranyl diphosphate ⇌ diphosphate(3-) + (1R,2R,3R)-prephytoene diphosphate  (intracellular)
   Genes: REQ_09410 or REQ_28010

7. prephytoene diphosphate:geranylgeranyl-diphosphate geranylgeranyltransferase (MNXR15602_i), EC 2.5.1.32
   diphosphate(3-) + 15-cis-phytoene ⇌ (1R,2R,3R)-prephytoene diphosphate  (intracellular)
   Genes: REQ_09410 or REQ_28010

8. prephytoene diphosphate:geranylgeranyl-diphosphate geranylgeranyltransferase (MNXR8603_i), EC 2.5.1.32, 2.5.1.99
   diphosphate(3-) + all-trans-phytoene ⇌ (1R,2R,3R)-prephytoene diphosphate  (intracellular)
   Genes: REQ_09410 or REQ_28010 or MetaCyc_GHKP_910_MONOMER or MetaCyc_GHKP_2697_MONOMER

9. torulene:oxygen 4',5'-oxidoreductase (bond-cleaving) (MNXR9561_i), EC 1.13.11.59
   dioxygen + torulene ⇌ 3-methylbut-2-enal + 4'-apo-beta-carotenal  (intracellular)
   Genes: MetaCyc_GHKP_2724_MONOMER